De Novo Triacylglycerol Biosynthesis TG(24:0/22:0/20:2(11Z,14Z)) (SMP0037049, PW037951)

Organism: Homo sapiens
Category: Metabolic

Description
A triglyceride (TG, triacylglycerol, TAG, or triacylglyceride) is an ester derived from glycerol and three fatty acids. Triglycerides are the main constituents of body fat in humans and other animals, as well as vegetable fat. They are also present in the blood to enable the bidirectional transference of adipose fat and blood glucose from the liver, and are a major component of human skin oils. (Wikipedia) De novo biosynthesis of triglycerides is also known as the phosphatidic acid pathway, and it is mainly associated with the liver and adipose tissue. All membrane-localized enzymes are coloured dark green in the image. First, dihydroxyacetone phosphate (or glycerone phosphate) from glycolysis is used by the cytosolic enzyme glycerol-3-phosphate dehydrogenase [NAD(+)] to synthesize sn-glycerol 3-phosphate. Second, the mitochondrial outer membrane enzyme glycerol-3-phosphate acyltransferase esterifies an acyl-group to the sn-1 position of sn-glycerol 3-phosphate to form 1-acyl-sn-glycerol 3-phosphate (lysophosphatidic acid or LPA). The next three steps are localized to the endoplasmic reticulum membrane. The enzyme 1-acyl-sn-glycerol-3-phosphate acyltransferase converts LPA into phosphatidic acid (1,2-diacyl-sn-glycerol 3-phosphate) by esterifying an acyl-group to the sn-2 position of the glycerol backbone. Next, magnesium-dependent phosphatidate phosphatase catalyzes the conversion of phosphatidic acid into diacylglycerol. Last, the enzyme diacylglycerol O-acyltransferase synthesizes triacylglycerol from diacylglycerol and a fatty acyl-CoA.

Reactions
1. NADH + Dihydroxyacetone phosphate + Hydrogen Ion => NAD + Glycerol 3-phosphate; enzyme: Glycerol-3-phosphate dehydrogenase [NAD(+)], cytoplasmic (GPD1)
2. Tetracosanoyl-CoA + Glycerol 3-phosphate => Coenzyme A + LPA(24:0/0:0); enzyme: Glycerol-3-phosphate acyltransferase 1, mitochondrial (GPAM)
3. Docosanoyl-CoA + LPA(24:0/0:0) => Coenzyme A + PA(24:0/22:0); enzyme: 1-acyl-sn-glycerol-3-phosphate acyltransferase alpha (AGPAT1)
4. Water + PA(24:0/22:0) => DG(24:0/22:0/0:0) + Phosphate; enzyme: Phosphatidate phosphatase LPIN1 (LPIN1)
5. DG(24:0/22:0/0:0) + Eicosadienoyl-CoA => Coenzyme A + TG(24:0/22:0/20:2(11Z,14Z)); enzyme: Diacylglycerol O-acyltransferase 1 (DGAT1)

Linked pathways
Glycolysis via Dihydroxyacetone phosphate

Proteins
Glycerol-3-phosphate acyltransferase 1, mitochondrial (GPAM, Q9HCL2); Glycerol-3-phosphate dehydrogenase [NAD(+)], cytoplasmic (GPD1, P21695); 1-acyl-sn-glycerol-3-phosphate acyltransferase alpha (AGPAT1, Q99943); Diacylglycerol O-acyltransferase 1 (DGAT1, O75907); Phosphatidate phosphatase LPIN1 (LPIN1, Q14693)

Metabolites
Coenzyme A; DG(24:0/22:0/0:0); Dihydroxyacetone phosphate; Docosanoyl-CoA; Eicosadienoyl-CoA; Glycerol 3-phosphate; Hydrogen Ion; LPA(24:0/0:0); NAD; NADH; PA(24:0/22:0); Phosphate; TG(24:0/22:0/20:2(11Z,14Z)); Tetracosanoyl-CoA; Water

References
PMID 18238778, PMID 21873652, PMID 16214399, PMID 8944226, PMID 24549054, PMID 7772607, PMID 14702039, PMID 17974005